Terpenoid backbone biosynthesis in Saccharomyces cerevisiae S288C
Subsystem of Model Exported from COBRA Toolbox (hongzhonglu/yeast_GEM_multi_omics_analysis), a genome-scale metabolic model of Saccharomyces cerevisiae S288C. It holds 22 reactions and 13 genes.

1. CAAX farnesyltransferase (r_0249)
   4-hydroxybenzoate + nonaprenyl diphosphate => diphosphate + nonaprenyl 4-hydroxybenzoate  (cytoplasm)
   Genes: RAM1 and RAM2
   Note: model.S(601,221) curated (PR #222) | rxnDirection curated (PR #227)

2. cis-prenyltransferase step 01 (r_0281)
   farnesyl diphosphate + isopentenyl diphosphate => diphosphate + geranylgeranyl diphosphate  (cytoplasm)
   Genes: RER2 or SRT1

3. cis-prenyltransferase step 03 (r_0283)
   isopentenyl diphosphate + pentaprenyl diphosphate => diphosphate + hexaprenyl diphosphate  (cytoplasm)
   Genes: RER2 or SRT1

4. cis-prenyltransferase step 04 (r_0284)
   hexaprenyl diphosphate + isopentenyl diphosphate => diphosphate + heptaprenyl diphosphate  (cytoplasm)
   Genes: RER2 or SRT1

5. cis-prenyltransferase step 05 (r_0285)
   heptaprenyl diphosphate + isopentenyl diphosphate => diphosphate + octaprenyl diphosphate  (cytoplasm)
   Genes: RER2 or SRT1

6. cis-prenyltransferase step 06 (r_0286)
   isopentenyl diphosphate + octaprenyl diphosphate => diphosphate + nonaprenyl diphosphate  (cytoplasm)
   Genes: RER2 or SRT1

7. cis-prenyltransferase step 07 (r_0287)
   isopentenyl diphosphate + nonaprenyl diphosphate => decaprenyl diphosphate + diphosphate  (cytoplasm)
   Genes: RER2 or SRT1

8. cis-prenyltransferase step 08 (r_0288)
   decaprenyl diphosphate + isopentenyl diphosphate => diphosphate + undecaprenyl diphosphate  (cytoplasm)
   Genes: RER2 or SRT1

9. cis-prenyltransferase step 09 (r_0289)
   isopentenyl diphosphate + undecaprenyl diphosphate => diphosphate + dodecaprenyl diphosphate  (cytoplasm)
   Genes: RER2 or SRT1

10. cis-prenyltransferase step 10 (r_0290)
   dodecaprenyl diphosphate + isopentenyl diphosphate => diphosphate + tridecaprenyl diphosphate  (cytoplasm)
   Genes: RER2 or SRT1

11. cis-prenyltransferase step 11 (r_0291)
   isopentenyl diphosphate + tridecaprenyl diphosphate => diphosphate + tetradecaprenyl diphosphate  (cytoplasm)
   Genes: RER2 or SRT1

12. cis-prenyltransferase step 12 (r_0292)
   isopentenyl diphosphate + tetradecaprenyl diphosphate => diphosphate + pentadecaprenyl diphosphate  (cytoplasm)
   Genes: RER2 or SRT1

13. cis-prenyltransferase step 13 (r_0293)
   isopentenyl diphosphate + pentadecaprenyl diphosphate => diphosphate + hexadecaprenyl diphosphate  (cytoplasm)
   Genes: RER2 or SRT1

14. hydroxymethylglutaryl CoA reductase (r_0558)
   3-hydroxy-3-methylglutaryl-CoA + 2 H+ + 2 NADPH => (R)-mevalonate + coenzyme A + 2 NADP(+)  (cytoplasm)
   Genes: HMG2 or HMG1
   Note: alternative MetaNetX ID MNXR100659 (PR #220)

15. mevalonate kinase (ctp) (r_0736)
   (R)-mevalonate + CTP => (R)-5-phosphomevalonic acid + CDP + H+  (cytoplasm)
   Genes: ERG12

16. phosphomevalonate kinase (r_0904)
   (R)-5-phosphomevalonic acid + ATP => (R)-5-diphosphomevalonic acid + ADP  (cytoplasm)
   Genes: ERG8

17. mevalonate pyrophoshate decarboxylase (r_0739)
   (R)-5-diphosphomevalonic acid + ATP => ADP + carbon dioxide + isopentenyl diphosphate + phosphate  (cytoplasm)
   Genes: MVD1

18. dimethylallyltranstransferase (r_0355)
   isopentenyl diphosphate + prenyl diphosphate(3-) => diphosphate + geranyl diphosphate  (cytoplasm)
   Genes: ERG20

19. geranyltranstransferase (r_0462)
   geranyl diphosphate + isopentenyl diphosphate => farnesyl diphosphate + diphosphate  (cytoplasm)
   Genes: ERG20

20. isopentenyl-diphosphate D-isomerase (r_0667)
   isopentenyl diphosphate <=> prenyl diphosphate(3-)  (cytoplasm)
   Genes: IDI1

21. hydroxymethylglutaryl CoA synthase (r_0560)
   acetoacetyl-CoA + acetyl-CoA + H2O => 3-hydroxy-3-methylglutaryl-CoA + coenzyme A + H+  (cytoplasm)
   Genes: ERG13

22. S-Adenosyl-L-methionine:protein-C-terminal-S-farnesyl-L-cysteine O-methyltransferase (r_4233)
   S-adenosyl-L-methionine + Protein C-terminal S-farnesyl-L-cysteine <=> S-adenosyl-L-homocysteine + Protein C-terminal S-farnesyl-L-cysteine methyl ester  (cytoplasm)
   Genes: STE14
   Note: added after new annotation (PR #142)

Genes: RAM1, RAM2, RER2, SRT1, ERG20, HMG2, HMG1, ERG13, IDI1, ERG12, MVD1, ERG8, STE14